Glycolysis/gluconeogenesis in Streptococcus agalactiae CCUG 49086
Subsystem of AGORA2 Streptococcus agalactiae CCUG 49086, a genome-scale metabolic model of Streptococcus agalactiae CCUG 49086, version 2.01. It holds 32 reactions and 46 genes.

1. 6-phospho-beta-glucosidase, EC 3.2.1.86
   H2O + Salicin 6-phosphate → 2-(Hydroxymethyl)phenol + D-Glucose 6-phosphate  (cytosol)
   Genes: WP_000989484.1 or SAG0078_RS115825 or WP_000151867.1 or SAG0078_RS117460

2. alpha-D-Glucose 6-phosphate ketol-isomerase, EC 5.3.1.9
   D-Glucose 6-phosphate ⇌ beta-D-glucose 6-phosphate  (cytosol)
   Genes: QOR44_RS02235 or SAG0078_RS112730

3. beta-D-Glucose 6-phosphate ketol-isomerase, EC 5.3.1.9
   beta-D-glucose 6-phosphate ⇌ D-Fructose 6-phosphate  (cytosol)
   Genes: SAG0078_RS112730 or QOR44_RS02235

4. Phosphofructokinase, EC 2.7.1.11
   ATP + D-Fructose 6-phosphate → ADP + D-Fructose 1,6-bisphosphate + H+  (cytosol)
   Genes: 1105270.3.952_22.peg

5. Fructose-Bisphosphate Aldolase, EC 4.1.2.13
   D-Fructose 1,6-bisphosphate ⇌ Dihydroxyacetone phosphate + Glyceraldehyde 3-phosphate  (cytosol)
   Genes: 1105270.3.31_5.peg

6. Triose-Phosphate Isomerase, EC 5.3.1.1
   Dihydroxyacetone phosphate ⇌ Glyceraldehyde 3-phosphate  (cytosol)
   Genes: 1105270.3.1092_45.peg

7. glyceraldehyde-3-phosphate dehydrogenase (NADP+) irreversible
   Glyceraldehyde 3-phosphate + H2O + NADP+ → 3-Phospho-D-glycerate + 2 H+ + NADPH  (cytosol)
   Genes: SAG0078_RS115670

8. Phosphoglycerate Kinase, EC 2.7.2.3
   3-Phospho-D-glycerate + ATP ⇌ 3-Phospho-D-glyceroyl phosphate + ADP  (cytosol)
   Genes: 1105270.3.1534_30.peg

9. Glyceraldehyde-3-Phosphate Dehydrogenase, EC 1.2.1.12, 1.2.1.59
   Glyceraldehyde 3-phosphate + NAD+ + phosphate ⇌ 3-Phospho-D-glyceroyl phosphate + H+ + NADH  (cytosol)

10. D-Glyceraldehyde-3-phosphate:NADP+ oxidoreductase(phosphorylating), EC 1.2.1.13, 1.2.1.59
   Glyceraldehyde 3-phosphate + NADP+ + phosphate ⇌ 3-Phospho-D-glyceroyl phosphate + H+ + NADPH  (cytosol)
   Genes: 1105270.3.1152_12.peg

11. Phosphoglycerate Mutase, EC 5.4.2.1, 5.4.2.11, 5.4.2.12
   D-Glycerate 2-phosphate ⇌ 3-Phospho-D-glycerate  (cytosol)
   Genes: 1105270.3.1093_33.peg

12. Fructose-Bisphosphatase, EC 3.1.3.11
   D-Fructose 1,6-bisphosphate + H2O → D-Fructose 6-phosphate + phosphate  (cytosol)
   Genes: 1105270.3.471_9.peg

13. Glucose-6-Phosphate Isomerase, EC 5.3.1.9
   D-Glucose 6-phosphate ⇌ D-Fructose 6-phosphate  (cytosol)
   Genes: 1105270.3.1756_27.peg

14. Phosphoglucomutase, EC 5.4.2.2, 5.4.2.5, 5.4.2.8
   D-Glucose 1-phosphate ⇌ D-Glucose 6-phosphate  (cytosol)
   Genes: WP_001106849.1 or SAG0078_RS117295 or WP_000222549.1

15. Salicin 6 phosphate glucohydrolase, EC 3.2.1.86
   H2O + Salicin 6-phosphate → 2-(Hydroxymethyl)phenol + beta-D-glucose 6-phosphate  (cytosol)
   Genes: (SAG0078_RS117460 or WP_000151867.1 or SAG0078_RS115825 or WP_000989484.1) or (WP_000989484.1 or SAG0078_RS115825 or WP_000151867.1 or SAG0078_RS117460)

16. Arbutin 6-phosphate glucohydrolase, EC 3.2.1.86
   Arbutin 6-phosphate + H2O → D-Glucose 6-phosphate + Hydroquinone  (cytosol)
   Genes: SAG0078_RS115825 or WP_000989484.1 or SAG0078_RS117460 or WP_000151867.1

17. Arbutin 6-phosphate glucohydrolase, EC 3.2.1.86
   Arbutin 6-phosphate + H2O → beta-D-glucose 6-phosphate + Hydroquinone  (cytosol)
   Genes: (SAG0078_RS115825 or WP_000989484.1 or SAG0078_RS117460 or WP_000151867.1) or (SAG0078_RS115825 or WP_000989484.1 or SAG0078_RS117460 or WP_000151867.1)

18. Acetyl Coenzyme A Synthetase, EC 6.2.1.1
   Acetate + ATP + CoA → Acetyl-CoA + AMP + Diphosphate  (cytosol)

19. pyruvate dehydrogenase (dihydrolipoamide) reversible, EC 2.3.1.12
   S-Acetyldihydrolipoamide + CoA ⇌ Acetyl-CoA + dihydrolipoamide  (cytosol)
   Genes: SAG0078_RS115410

20. pyruvate dehydrogenase (dihydrolipoamide dehydrogenase), EC 1.8.1.4
   dihydrolipoamide + NAD+ → H+ + lipoamide + NADH  (cytosol)
   Genes: SAG0078_RS115405 or SAG0078_RS113065

21. alcohol dehydrogenase (ethanol), EC 1.1.1.1, 1.1.1.71
   Ethanol + NAD+ ⇌ Acetaldehyde + H+ + NADH  (cytosol)
   Genes: (SAG0078_RS116330 or QOR44_RS07990 or SAG0078_RS116325) or (SAG0078_RS116325 or SAG0078_RS116330 or QOR44_RS07990)

22. 6-phospho-beta-glucosidase, EC 3.2.1.86
   6-Phospho-beta-D-glucosyl-(1,4)-D-glucose + H2O → D-Glucose 6-phosphate + D-glucose  (cytosol)
   Genes: (WP_000989484.1 or SAG0078_RS115825 or WP_000151867.1 or SAG0078_RS117460) or (WP_000989484.1 or SAG0078_RS115825 or WP_000151867.1 or SAG0078_RS117460)

23. aldose 1-epimerase (glucose), reversible, EC 5.1.3.3
   beta D-glucose ⇌ D-glucose  (cytosol)
   Genes: QOR44_RS02455 or SAG0078_RS119255

24. Hexokinase (D-Glucose:ATP), EC 2.7.1.1, 2.7.1.2
   ATP + D-glucose → ADP + D-Glucose 6-phosphate + H+  (cytosol)
   Genes: QOR44_RS02610 or SAG0078_RS119105

25. Enolase, EC 4.2.1.11
   D-Glycerate 2-phosphate ⇌ H2O + Phosphoenolpyruvate  (cytosol)
   Genes: 1105270.3.213_3.peg

26. Pyruvate Kinase, EC 2.7.1.40
   ADP + H+ + Phosphoenolpyruvate → ATP + Pyruvate  (cytosol)
   Genes: 1105270.3.951_36.peg

27. L-Lactate Dehydrogenase, EC 1.1.1.27
   L-lactate + NAD+ ⇌ H+ + NADH + Pyruvate  (cytosol)
   Genes: (WP_000197055.1 or WP_017646312.1 or SAG0078_RS116725 or SAG0078_RS120920) or (SAG0078_RS120920 or SAG0078_RS116725 or WP_017646312.1 or WP_000197055.1)

28. Pyruvate,phosphate dikinase., EC 2.7.9.1
   ATP + phosphate + Pyruvate → AMP + H+ + Phosphoenolpyruvate + Diphosphate  (cytosol)
   Genes: WP_000448265.1 or SAG0078_RS114300

29. fructose-1-phosphate kinase, EC 2.7.1.56
   ATP + D-Fructose 1-phosphate → ADP + D-Fructose 1,6-bisphosphate + H+  (cytosol)
   Genes: (SAG0078_RS114770 or WP_001879117.1) and (WP_000640758.1 or SAG0078_RS112090)

30. glucose-1-phosphate adenylyltransferase, EC 2.7.7.27
   ATP + D-Glucose 1-phosphate + H+ → ADP alpha-D-glucoside(2-) + Diphosphate  (cytosol)
   Genes: (SAG0078_RS115525 or WP_000787243.1) and unknown gene

31. ATPD-glucose 6-phosphotransferase, EC 2.7.1.1
   ATP + beta D-glucose → ADP + beta-D-glucose 6-phosphate + H+  (cytosol)
   Genes: QOR44_RS02610 or SAG0078_RS119105

32. Phosphofructokinase, EC 2.7.1.11
   ATP + D-Tagatose 6-phosphate → ADP + H+ + D-Tagatose 1,6-biphosphate  (cytosol)
   Genes: ((SAG0078_RS112090 or WP_000640758.1) and (SAG0078_RS114770 or WP_001879117.1)) or (WP_000820830.1 or SAG0078_RS116640) or SAG0078_RS115245 or WP_000688169.1

Genes: WP_000989484.1, SAG0078_RS115825, WP_000151867.1, SAG0078_RS117460, SAG0078_RS116330, QOR44_RS07990, SAG0078_RS116325, SAG0078_RS115670, 1105270.3.213_3.peg, 1105270.3.31_5.peg, 1105270.3.471_9.peg, SAG0078_RS114770, WP_001879117.1, WP_000640758.1, SAG0078_RS112090, QOR44_RS02235, SAG0078_RS112730, QOR44_RS02455, SAG0078_RS119255, 1105270.3.1152_12.peg, SAG0078_RS115525, WP_000787243.1, QOR44_RS02610, SAG0078_RS119105, WP_000197055.1, WP_017646312.1, SAG0078_RS116725, SAG0078_RS120920, SAG0078_RS115410, SAG0078_RS115405, SAG0078_RS113065, 1105270.3.952_22.peg, WP_000820830.1, SAG0078_RS116640, SAG0078_RS115245, WP_000688169.1, 1105270.3.1756_27.peg, 1105270.3.1534_30.peg, 1105270.3.1093_33.peg, WP_001106849.1, SAG0078_RS117295, WP_000222549.1, WP_000448265.1, SAG0078_RS114300, 1105270.3.951_36.peg, 1105270.3.1092_45.peg